Cardiolipin Biosynthesis CL(20:4(5Z,8Z,11Z,14Z)/18:2(9Z,12Z)/20:3(11Z,14Z,17Z)/18:1(9Z)) (SMP0242973)

Organism: Homo sapiens
Category: Metabolite Pathway / Metabolic

Description:
Cardiolipin (CL) is an important component of the inner mitochondrial membrane where it constitutes about 20% of the total lipid composition. It is essential for the optimal function of numerous enzymes that are involved in mitochondrial energy metabolism (Wikipedia). Cardiolipin biosynthesis occurs mainly in the mitochondria, but there also exists an alternative synthesis route for CDP-diacylglycerol that takes place in the endoplasmic reticulum. This second route may supplement this pathway. All membrane-localized enzymes are coloured dark green in the image. First, dihydroxyacetone phosphate (or glycerone phosphate) from glycolysis is used by the cytosolic enzyme glycerol-3-phosphate dehydrogenase [NAD(+)] to synthesize sn-glycerol 3-phosphate. Second, the mitochondrial outer membrane enzyme glycerol-3-phosphate acyltransferase esterifies an acyl-group to the sn-1 position of sn-glycerol 3-phosphate to form 1-acyl-sn-glycerol 3-phosphate (lysophosphatidic acid or LPA). Third, the enzyme 1-acyl-sn-glycerol-3-phosphate acyltransferase converts LPA into phosphatidic acid (PA or 1,2-diacyl-sn-glycerol 3-phosphate) by esterifying an acyl-group to the sn-2 position of the glycerol backbone. PA is then transferred to the inner mitochondrial membrane to continue cardiolipin synthesis. Fourth, magnesium-dependent phosphatidate cytidylyltransferase catalyzes the conversion of PA into CDP-diacylglycerol. Fifth, CDP-diacylglycerol--glycerol-3-phosphate 3-phosphatidyltransferase synthesizes phosphatidylglycerophosphate (PGP). Sixth, phosphatidylglycerophosphatase and protein-tyrosine phosphatase dephosphorylates PGP to form phosphatidylglycerol (PG). Last, cardiolipin synthase catalyzes the synthesis of cardiolipin by transferring a phosphatidyl group from a second CDP-diacylglycerol to PG. It requires a divalent metal cation cofactor.

Reactions among these elements:
1. Dihydroxyacetone phosphate + NADH => Glycerol 3-phosphate + NAD; enzyme: Glycerol-3-phosphate dehydrogenase [NAD(+)], cytoplasmic (GPD1)
2. Arachidonyl-CoA + Glycerol 3-phosphate => Coenzyme A + LysoPA(20:4(5Z,8Z,11Z,14Z)/0:0); enzyme: Glycerol-3-phosphate acyltransferase (GPAM)
3. LysoPA(20:4(5Z,8Z,11Z,14Z)/0:0) + Linoleoyl-CoA => PA(20:4(5Z,8Z,11Z,14Z)/18:2(9Z,12Z)) + Coenzyme A; enzyme: 1-Acyl-sn-glycerol-3-phosphate acyltransferase epsilon (AGPAT5)
4. Cytidine triphosphate + PA(20:4(5Z,8Z,11Z,14Z)/18:2(9Z,12Z)) => Pyrophosphate + CDP-DG(20:4(5Z,8Z,11Z,14Z)/18:2(9Z,12Z)); enzyme: Phosphatidate cytidylyltransferase 2 (CDS2)
5. CDP-DG(20:4(5Z,8Z,11Z,14Z)/18:2(9Z,12Z)) + Glycerol 3-phosphate => PGP(20:4(5Z,8Z,11Z,14Z)/18:2(9Z,12Z)) + Cytidine monophosphate; enzyme: CDP-diacylglycerol--glycerol-3-phosphate 3-phosphatidyltransferase, mitochondrial (PGS1)

Proteins:
Glycerol-3-phosphate dehydrogenase [NAD(+)], cytoplasmic (GPD1, P21695); 1-Acyl-sn-glycerol-3-phosphate acyltransferase epsilon (AGPAT5, Q9NUQ2); Phosphatidate cytidylyltransferase 2 (CDS2, O95674); CDP-diacylglycerol--glycerol-3-phosphate 3-phosphatidyltransferase, mitochondrial (PGS1, Q32NB8); Phosphatidylglycerophosphatase and protein-tyrosine phosphatase 1 (PTPMT1, Q8WUK0); Cardiolipin synthase (CRLS1, Q9UJA2); Glycerol-3-phosphate acyltransferase

Genes in the diagram:
GPAM

Metabolites:
Arachidonyl-CoA; CDP-DG(20:4(5Z,8Z,11Z,14Z)/18:2(9Z,12Z)); Coenzyme A; Cytidine monophosphate; Cytidine triphosphate; Dihydroxyacetone phosphate; Glycerol 3-phosphate; Hydrogen Ion; Linoleoyl-CoA; LysoPA(20:4(5Z,8Z,11Z,14Z)/0:0); NAD; NADH; PA(20:4(5Z,8Z,11Z,14Z)/18:2(9Z,12Z)); PG(16:0/16:0); PGP(20:4(5Z,8Z,11Z,14Z)/18:2(9Z,12Z)); Phosphate; Pyrophosphate; Water

References:
PMID 16678169, PMID 21173190, PMID 22409430, PMID 18238778, PMID 16460752, PMID 24549054, PMID 7772607, PMID 14702039, PMID 17974005